Chloroalkane and chloroalkene degradation - Listeria ivanovii subsp. ivanovii WSLC 3010
KEGG pathway lii00625
Organism: Listeria ivanovii subsp. ivanovii WSLC 3010 (Prokaryotes > Bacteria > Bacilli > Listeria)
Genes are placed on KEGG's reference pathway by orthology. The organism may not use every step.
Class: Metabolism > Xenobiotics biodegradation and metabolism

[Reactions]
  trans-3-Chloro-2-propene-1-ol => trans-3-Chloroallyl aldehyde. trans-3-Chloro-2-propene-1-ol + NAD+ <=> trans-3-Chloroallyl aldehyde + NADH + H+ (R05233, EC 1.1.1.1). Catalysed by acetaldehyde dehydrogenase / alcohol dehydrogenase: JL52_08375.
  cis-3-Chloro-2-propene-1-ol => cis-3-Chloroallyl aldehyde. cis-3-Chloro-2-propene-1-ol + NAD+ <=> cis-3-Chloroallyl aldehyde + NADH + H+ (R05234, EC 1.1.1.1). Catalysed by acetaldehyde dehydrogenase / alcohol dehydrogenase: JL52_08375.
